# Cardiolipin Biosynthesis CL(16:0/16:0/16:1(9Z)/22:6(4Z,7Z,10Z,13Z,16Z,19Z)) (SMP0077170, PW078186)

Organism: Bos taurus
Category: Metabolite Pathway / Metabolic
Propagated by homology from SMP0026973

## Summary
Cardiolipin (CL) is an important component of the inner mitochondrial membrane where it constitutes about 20% of the total lipid composition. It is essential for the optimal function of numerous enzymes that are involved in mitochondrial energy metabolism. (Wikipedia) Cardiolipin biosynthesis occurs mainly in the mitochondria, but there also exists an alternative synthesis route for CDP-diacylglycerol that takes place in the endoplasmic reticulum. This second route may supplement this pathway. All membrane-localized enzymes are coloured dark green in the image. First, dihydroxyacetone phosphate (or glycerone phosphate) from glycolysis is used by the cytosolic enzyme glycerol-3-phosphate dehydrogenase [NAD(+)] to synthesize sn-glycerol 3-phosphate. Second, the mitochondrial outer membrane enzyme glycerol-3-phosphate acyltransferase esterifies an acyl-group to the sn-1 position of sn-glycerol 3-phosphate to form 1-acyl-sn-glycerol 3-phosphate (lysophosphatidic acid or LPA). Third, the enzyme 1-acyl-sn-glycerol-3-phosphate acyltransferase converts LPA into phosphatidic acid (PA or 1,2-diacyl-sn-glycerol 3-phosphate) by esterifying an acyl-group to the sn-2 position of the glycerol backbone. PA is then transferred to the inner mitochondrial membrane to continue cardiolipin synthesis. Fourth, magnesium-dependent phosphatidate cytidylyltransferase catalyzes the conversion of PA into CDP-diacylglycerol. Fifth, CDP-diacylglycerol--glycerol-3-phosphate 3-phosphatidyltransferase synthesizes phosphatidylglycerophosphate (PGP). Sixth, phosphatidylglycerophosphatase and protein-tyrosine phosphatase dephosphorylates PGP to form phosphatidylglycerol (PG). Last, cardiolipin synthase catalyzes the synthesis of cardiolipin by transferring a phosphatidyl group from a second CDP-diacylglycerol to PG. It requires a divalent metal cation cofactor.

## Reactions and transport
1. NADH + Dihydroxyacetone phosphate + Hydrogen Ion => NAD + Glycerol 3-phosphate; catalysed by Glycerol-3-phosphate dehydrogenase [NAD(+)], cytoplasmic (GPD1)
2. Palmityl-CoA + Glycerol 3-phosphate => Coenzyme A + LPA(16:0/0:0); catalysed by Dihydroxyacetone phosphate acyltransferase (GNPAT)
3. Palmityl-CoA + LPA(16:0/0:0) => Coenzyme A + PA(16:0/16:0); catalysed by 1-acyl-sn-glycerol-3-phosphate acyltransferase delta (AGPAT4)
4. Transport: PA(16:0/16:0) [Mitochondrial Outer Membrane] => PA(16:0/16:0) [Mitochondrial Inner Membrane]
5. Cytidine triphosphate + PA(16:0/16:0) => Pyrophosphate + CDP-DG(16:0/16:0); catalysed by Phosphatidate cytidylyltransferase 2 (CDS2); EC 2.7.7.41
6. Glycerol 3-phosphate + CDP-DG(16:0/16:0) => Cytidine monophosphate + PGP(16:0/16:0); catalysed by CDP-diacylglycerol--glycerol-3-phosphate 3-phosphatidyltransferase, mitochondrial (PGS1); EC 2.7.8.5
7. Water + PGP(16:0/16:0) => PG(16:0/16:0) + Phosphate; catalysed by Protein tyrosine phosphatase, mitochondrial 1 (PTPMT1)
8. CDP-DG(16:1(9Z)/22:6(4Z,7Z,10Z,13Z,16Z,19Z)) + PG(16:0/16:0) => Cytidine monophosphate + CL(16:0/16:0/16:1(9Z)/22:6(4Z,7Z,10Z,13Z,16Z,19Z)); catalysed by CRLS1 protein (CRLS1)

## Linked pathways
Glycolysis via Dihydroxyacetone phosphate

## Proteins
Glycerol-3-phosphate dehydrogenase [NAD(+)], cytoplasmic (GPD1, Q5EA88); Phosphatidate cytidylyltransferase 2 (CDS2, A0JNC1); Dihydroxyacetone phosphate acyltransferase (GNPAT, A4IF87); CDP-diacylglycerol--glycerol-3-phosphate 3-phosphatidyltransferase, mitochondrial (PGS1, Q2KJ28); CRLS1 protein (CRLS1, A5PJS7); Protein tyrosine phosphatase, mitochondrial 1 (PTPMT1, Q2NKZ7); 1-acyl-sn-glycerol-3-phosphate acyltransferase delta (AGPAT4, Q5E9R2)

## Metabolites
CDP-DG(16:0/16:0); CDP-DG(16:1(9Z)/22:6(4Z,7Z,10Z,13Z,16Z,19Z)); CL(16:0/16:0/16:1(9Z)/22:6(4Z,7Z,10Z,13Z,16Z,19Z)); Coenzyme A; Cytidine monophosphate; Cytidine triphosphate; Dihydroxyacetone phosphate; Glycerol 3-phosphate; Hydrogen Ion; LPA(16:0/0:0); NAD; NADH; PA(16:0/16:0); PG(16:0/16:0); PGP(16:0/16:0); Palmityl-CoA; Phosphate; Pyrophosphate; Water

## References
PMID 22409430, PMID 16305752, PMID 19393038